One subsystem of Path2Models BMID000000141805, a genome-scale metabolic model of Streptococcus agalactiae serotype V (strain ATCC BAA-611 / 2603 V/R): 17 reactions and 10 genes.
The model assigns no subsystems; reactions are grouped by the KEGG pathway of their KEGG reaction, so a group may be only a fragment of its pathway. Arrows are two-way because the pipeline did not curate directions.

reaction | equation | compartment | EC | gene rule | PMID
oxalosuccinate carboxy-lyase (2-oxoglutarate-forming) | H(+) + oxalatosuccinate(3-) <-> CO(2) + 2-oxoglutarate | intracellular | 1.1.1.41, 1.1.1.42, 4.1.1.- | - | -
2-oxoglutarate:ferredoxin oxidoreductase (decarboxylating) | 2 H(+) + CO(2) + 2 reduced ferredoxin + succinyl-CoA(5-) <-> CoA + 2 oxidized ferredoxin + 2-oxoglutarate | intracellular | 1.2.7.3 | SAG0881 | -
R00621 | 2 H(+) + 2-oxoglutarate + Thiamine diphosphate <-> CO(2) + 3-Carboxy-1-hydroxypropyl-ThPP | intracellular | 1.2.4.2 | SAG0881 | -
R03316 | [Dihydrolipoyllysine-residue succinyltransferase] S-succinyldihydrolipoyllysine + Thiamine diphosphate <-> 3-Carboxy-1-hydroxypropyl-ThPP + Enzyme N6-(lipoyl)lysine | intracellular | 1.2.4.2 | SAG0881 | -
R03270 | H(+) + [Dihydrolipoyllysine-residue acetyltransferase] S-acetyldihydrolipoyllysine + Thiamine diphosphate <-> 2-Hydroxyethyl-ThPP + Enzyme N6-(lipoyl)lysine | intracellular | 1.2.4.1 | SAG0878 or SAG0879 or SAG0880 or SAG0881 | -
pyruvate:thiamin diphosphate acetaldehydetransferase (decarboxylating) | H(+) + H(+) + pyruvate + Thiamine diphosphate <-> CO(2) + 2-Hydroxyethyl-ThPP | intracellular | 1.2.4.1, 2.2.1.6, 4.1.1.1 | SAG0878 or SAG0879 or SAG1192 or SAG0880 or SAG0881 | -
pyruvate:ferredoxin 2-oxidoreductase (CoA-acetylating) | H(+) + CO(2) + reduced ferredoxin + acetyl-CoA(4-) <-> CoA + oxidized ferredoxin + pyruvate | intracellular | 1.2.7.-, 1.2.7.1 | SAG0331 or SAG0878 or SAG0879 or SAG0880 or SAG0881 or SAG1727 | -
ATP:oxaloacetate carboxy-lyase (transphosphorylating;phosphoenolpyruvate-forming) | CO(2) + ADP + phosphoenolpyruvate <-> ATP + oxaloacetate | intracellular | 4.1.1.49 | SAG0759 | -
GTP:oxaloacetate carboxy-lyase (adding GTP;phosphoenolpyruvate-forming) | H(+) + oxaloacetate + GTP <-> CO(2) + GDP(2-) + phosphoenolpyruvate | intracellular | 4.1.1.32 | SAG0759 | -
ITP:oxaloacetate carboxy-lyase (adding ITP; phosphoenolpyruvate-forming) | H(+) + CO(2) + phosphoenolpyruvate + IDP <-> ITP(3-) + oxaloacetate | intracellular | 4.1.1.32, 4.1.1.49 | SAG0759 | -
(S)-malate:NAD+ oxidoreductase | H(+) + NADH(2-) + oxaloacetate <-> NAD(+) + (S)-malate | intracellular | 1.1.1.299, 1.1.1.37, 1.1.1.38 | MetaCyc_GHVY_2016_MONOMER | -
(S)-malate hydro-lyase (fumarate-forming) | H2O + fumarate(2-) <-> (S)-malate | intracellular | 4.2.1.2 | MetaCyc_GHVY_81_MONOMER | -
enzyme N6-(dihydrolipoyl)lysine:NAD+ oxidoreductase | H(+) + NADH(2-) + Enzyme N6-(lipoyl)lysine <-> dihydrolipoylprotein + NAD(+) | intracellular | 1.8.1.4 | SAG0881 or SAG0878 or SAG0879 or SAG0880 | -
acetyl-CoA:enzyme N6-(dihydrolipoyl)lysine S-acetyltransferase | dihydrolipoylprotein + acetyl-CoA(4-) <-> CoA + [Dihydrolipoyllysine-residue acetyltransferase] S-acetyldihydrolipoyllysine | intracellular | 2.3.1.12 | SAG0880 or SAG0878 or SAG0879 or SAG0881 | -
succinyl-CoA:enzyme N6-(dihydrolipoyl)lysine S-succinyltransferase | dihydrolipoylprotein + succinyl-CoA(5-) <-> CoA + [Dihydrolipoyllysine-residue succinyltransferase] S-succinyldihydrolipoyllysine | intracellular | 2.3.1.61 | SAG0881 | -
acetyl-CoA:oxaloacetate C-acetyltransferase (thioester-hydrolysing) | H2O + acetyl-CoA(4-) + oxaloacetate <-> H(+) + CoA + citrate | intracellular | 2.3.3.1, 2.3.3.3, 4.1.3.7 | - | -
citrate hydro-lyase (cis-aconitate-forming) | H2O + cis-aconitate(3-) <-> citrate | intracellular | 4.2.1.3, 4.2.1.4 | - | -

Genes: SAG0878, SAG0879, SAG1192, SAG0880, SAG0881, SAG0331, SAG1727, SAG0759, MetaCyc_GHVY_2016_MONOMER, MetaCyc_GHVY_81_MONOMER

Subsystem: Citrate cycle (TCA cycle)